One subsystem of SRR9222461.asm1 (Gibbons-Lab/2021_microbiome_course_data), a genome-scale metabolic model of an organism or community that the file does not name: 22 reactions and 15 genes.
The model file names no subsystems; reactions are grouped by the subsystem or pathway that their identifiers have in BiGG, VMH, KEGG or MetaCyc, so a group may be only a fragment of its pathway.

1. Alcohol dehydrogenase (butanol) NADP depnedent, EC 1.1.1.-, 1.1.1.1, 1.1.1.188, 1.1.1.2, 1.1.1.21
   Butanol + Nicotinamide adenine dinucleotide phosphate → Butanal + H+ + Nicotinamide adenine dinucleotide phosphate - reduced  (cytosol)
   Genes: k141_91_58

2. Butanol synthase, EC 1.1.1.-
   Butanal + H+ + Nicotinamide adenine dinucleotide - reduced ⇌ 1-Butanol + Nicotinamide adenine dinucleotide  (cytosol)
   Genes: k141_122_13 or k141_154_50 or k141_91_58

3. Butanol synthase (NADPH), EC 1.1.1.-, 1.1.1.1, 1.1.1.188, 1.1.1.2, 1.1.1.21
   Butanal + H+ + Nicotinamide adenine dinucleotide phosphate - reduced → 1-Butanol + Nicotinamide adenine dinucleotide phosphate  (cytosol)
   Genes: k141_31_9 or k141_91_58

4. 3-HYDROXYBUTYRATE-DEHYDROGENASE-RXN, EC 1.1.1.30
   (R)-3-Hydroxybutanoate + Nicotinamide adenine dinucleotide ⇌ Acetoacetate + H+ + Nicotinamide adenine dinucleotide - reduced  (cytosol)

5. R R  butanediol dehydrogenase, EC 1.1.1.4
   R R 2 3 Butanediol + Nicotinamide adenine dinucleotide ⇌ R Acetoin + H+ + Nicotinamide adenine dinucleotide - reduced  (cytosol)
   Genes: k141_106_75 or k141_154_19

6. Acetoin dehydrogenase, EC 1.1.1.303
   R Acetoin + Nicotinamide adenine dinucleotide → Diacetyl + H+ + Nicotinamide adenine dinucleotide - reduced  (cytosol)
   Genes: k141_106_75

7. ACTD_1
   Diacetyl + Nicotinamide adenine dinucleotide - reduced + H+ → R Acetoin + Nicotinamide adenine dinucleotide  (cytosol)
   Genes: k141_106_41

8. Acetoin dehydrogenase
   R Acetoin + Nicotinamide adenine dinucleotide phosphate → Diacetyl + H+ + Nicotinamide adenine dinucleotide phosphate - reduced  (cytosol)
   Genes: k141_106_75

9. SAOR
   Diacetyl + Nicotinamide adenine dinucleotide - reduced + H+ → S-acetoin + Nicotinamide adenine dinucleotide  (cytosol)
   Genes: k141_106_41

10. AAAN
   Acetaldehyde + Acetyl-CoA + H+ + Nicotinamide adenine dinucleotide - reduced ⇌ S-acetoin + Coenzyme A + Nicotinamide adenine dinucleotide  (cytosol)
   Genes: k141_24_37

11. Butyrate kinase, EC 2.7.2.7
   ATP + Butyrate (n-C4:0) ⇌ ADP + Butanoyl phosphate  (cytosol)

12. Phosphate butyryltransferase, EC 2.3.1.19
   Butanoyl-CoA + Phosphate ⇌ Butanoyl phosphate + Coenzyme A  (cytosol)
   Genes: k141_148_79

13. 3-Hydroxybutanoyl-CoA:NADP+ oxidoreductase, EC 1.1.1.157, 1.1.1.35
   Acetoacetyl-CoA + H+ + Nicotinamide adenine dinucleotide phosphate - reduced ⇌ (S)-3-Hydroxybutanoyl-CoA + Nicotinamide adenine dinucleotide phosphate  (cytosol)
   Genes: k141_77_113

14. HCO3 equilibration reaction, EC 4.2.1.1
   CO2 + H2O ⇌ H+ + Bicarbonate  (cytosol)
   Genes: none (spontaneous)

15. HMGL_2
   Hydroxymethylglutaryl CoA → Acetoacetate + Acetyl-CoA  (cytosol)
   Genes: k141_77_112

16. A4HBCT
   Acetyl-CoA + 4-hydroxybutyrate → 4-Hydroxybutanoyl-CoA + Acetate + H+  (cytosol)
   Genes: k141_77_109

17. 4-hydroxybutanoyl-CoA dehydratase
   4-Hydroxybutanoyl-CoA → H2O + Vinylacetyl-CoA  (cytosol)

18. VACOAI_2
   4 H+ + Vinylacetyl-CoA ⇌ Crotonyl-CoA  (cytosol)

19. SSAH
   2 H+ + Nicotinamide adenine dinucleotide - reduced + Succinic semialdehyde ⇌ 4-hydroxybutyrate + Nicotinamide adenine dinucleotide  (cytosol)
   Genes: k141_29_6

20. T2ECR
   Crotonoyl-CoA + H+ + Nicotinamide adenine dinucleotide phosphate - reduced → Butanoyl-CoA + Nicotinamide adenine dinucleotide phosphate  (cytosol)
   Genes: k141_129_21 or k141_77_114

21. BNOCA
   Butanoyl-CoA + H+ + Nicotinamide adenine dinucleotide phosphate - reduced → Butanal + Coenzyme A + Nicotinamide adenine dinucleotide phosphate  (cytosol)
   Genes: k141_91_58

22. Butyryl-coA reductase (NADH), EC 1.2.1.10, 1.2.1.57, 1.2.1.87
   Butanoyl-CoA + H+ + Nicotinamide adenine dinucleotide - reduced → Butanal + Coenzyme A + Nicotinamide adenine dinucleotide  (cytosol)
   Genes: k141_91_58

Subsystem: Butanoate metabolism